Pathway: DNA replication - Mycobacterium sp. KMS
KEGG pathway mkm03030
Organism: Mycobacterium sp. KMS (Prokaryotes > Bacteria > Actinomycetota > Mycobacterium)
Derived from the reference map by orthology, which does not show that the pathway is active here.
Class: Genetic Information Processing > Replication and repair

A complex network of interacting proteins and enzymes is required for DNA replication. Generally, DNA replication follows a multistep enzymatic pathway. At the DNA replication fork, a DNA helicase (DnaB or MCM complex) precedes the DNA synthetic machinery and unwinds the duplex parental DNA in cooperation with the SSB or RPA. On the leading strand, replication occurs continuously in a 5 to 3 direction, whereas on the lagging strand, DNA replication occurs discontinuously by synthesis and joining of short Okazaki fragments. In prokaryotes, the leading strand replication apparatus consists of a DNA polymerase (pol III core), a sliding clamp (beta), and a clamp loader (gamma delta complex). The DNA primase (DnaG) is needed to form RNA primers. Normally, during replication of the lagging-strand DNA template, an RNA primer is removed either by an RNase H or by the 5 to 3 exonuclease activity of DNA pol I, and the DNA ligase joins the Okazaki fragments. In eukaryotes, three DNA polymerases (alpha, delta, and epsilon) have been identified. DNA primase forms a permanent complex with DNA polymerase alpha. PCNA and RFC function as a clamp and a clamp loader. FEN 1 and RNase H1 remove the RNA from the Okazaki fragments and DNA ligase I joins the DNA.

## Genes
* Mkms_3351: DNA polymerase III, epsilon subunit [K02342; EC 2.7.7.7]
* Mkms_4989: DNA polymerase III, epsilon subunit [K02342; EC 2.7.7.7]
* Mkms_5882: DNA polymerase III, epsilon subunit [K02342; EC 2.7.7.7]
* Mkms_3147: error-prone DNA polymerase, DnaE-like protein [K02337; EC 2.7.7.7]
* Mkms_4998: DNA polymerase III, tau subunit [K02343; EC 2.7.7.7]
* Mkms_4880: DNA polymerase III, delta prime subunit [K02341; EC 2.7.7.7]
* Mkms_3583: DNA polymerase III, delta subunit [K02340; EC 2.7.7.7]
* Mkms_0010: DNA polymerase III, beta subunit [K02338; EC 2.7.7.7]
* Mkms_5455: DnaB domain protein helicase, C-terminal domain protein [K02314; EC 5.6.2.3]
* Mkms_5868: replicative DNA helicase [K02314; EC 5.6.2.3]
* Mkms_3505: DNA primase [K02316; EC 2.7.7.101]
* Mkms_3689: single-strand binding protein [K03111]
* Mkms_5458: single-strand binding protein [K03111]
* Mkms_4436: ribonuclease H [K03469; EC 3.1.26.4]
* Mkms_3404: Phosphoglycerate mutase [K22316; EC 3.1.26.4, 3.1.3.73]
* Mkms_2018: RNase HII [K03470; EC 3.1.26.4]
* Mkms_3057: DNA polymerase I [K02335; EC 2.7.7.7]
* Mkms_1927: DNA ligase, NAD-dependent [K01972; EC 6.5.1.2]
